# O-Antigen repeat unit biosynthesis - Lactobacillus helveticus H9
KEGG pathway lhh00542
Organism: Lactobacillus helveticus H9 (Prokaryotes > Bacteria > Bacilli > Lactobacillus)
Projected from a reference pathway through KEGG orthologs, so not all of it need apply to this organism.
Class: Metabolism > Glycan biosynthesis and metabolism

[Genes]
LBH_0573: Glycosyl transferase, group 4 family protein [K02851; EC 2.7.8.33, 2.7.8.35]
